One subsystem of 1891207.3 (emmamglass/ProbioticsAndWomensHealth), a genome-scale metabolic model of Thaumasiovibrio subtropicus: 24 reactions and 38 genes.
The model file names no subsystems; reactions are grouped by the subsystem or pathway that their identifiers have in BiGG, VMH, KEGG or MetaCyc, so a group may be only a fragment of its pathway.
Gene identifiers with a prefix, such as buk:MYA_5659, appear to be sequence matches in KEGG and can belong to other species.

1. Phosphatidylserine 1-acylhydrolase, EC 3.1.1.32
   ps_BS + H2O <-> 2-Acyl-sn-glycero-3-phosphoserine + Carboxylic acid + H+  (cytosol)
   Genes: buk:MYA_5659

2. Phosphatidylethanolamine 2-acylhydrolase, EC 3.1.1.4
   Phosphatidylethanolamine + H2O <-> L-2-Lysophosphatidylethanolamine + Carboxylic acid + H+  (cytosol)
   Genes: buk:MYA_5659 or rbs:RHODOSMS8_03473

3. Phosphatidylethanolamine 1-acylhydrolase, EC 3.1.1.32
   H2O + Phosphatidylethanolamine <-> L-1-Lysophosphatidylethanolamine + Carboxylic acid + H+  (cytosol)
   Genes: buk:MYA_5659

4. L-2-Lysophosphatidylethanolamine aldehydohydrolase, EC 3.1.1.5
   L-1-Lysophosphatidylethanolamine + H2O <-> Glycerophosphoethanolamine + Carboxylic acid + H+  (cytosol)
   Genes: aym:YM304_37040 or dal:Dalk_2094 or rhg:EXZ61_03770

5. 1-Acyl-sn-glycero-3-phosphoethanolamine aldehydohydrolase, EC 3.1.1.5
   H2O + L-2-Lysophosphatidylethanolamine <-> Carboxylic acid + H+ + Glycerophosphoethanolamine  (cytosol)
   Genes: aym:YM304_37040 or dal:Dalk_2094 or rhg:EXZ61_03770

6. 2-Lysophosphatidylcholine Acylhydrolase, EC 3.1.1.5
   H2O + 2-Lysolecithin <-> Carboxylic acid + H+ + Glycerophosphocholine  (cytosol)
   Genes: aym:YM304_37040 or dal:Dalk_2094 or rhg:EXZ61_03770

7. 2-Acyl-sn-glycero-3-phosphocholine acylhydrolase, EC 3.1.1.5
   H2O + 3-Lysolecithin <-> Glycerophosphocholine + H+ + Fatty acid  (cytosol)
   Genes: aym:YM304_37040 or dal:Dalk_2094 or rhg:EXZ61_03770

8. Sn-Glycero-3-Phosphocholine Glycerophosphohydrolase, EC 3.1.4.2, 3.1.4.46
   H2O + Glycerophosphocholine -> Choline + H+ + Glycerol-3-phosphate  (cytosol)
   Genes: vta:B0713 or pgb:H744_2c2516

9. RXN-6841, EC 1.1.5.3, 1.1.99.5
   Glycerol-3-phosphate + FAD <-> Glycerone-phosphate + FADH2  (cytosol)
   Genes: ppr:PBPRA1370 or pgb:H744_2c1606 or pds:CAY62_08395 or ccl:Clocl_3405 or vfu:vfu_B00296

10. 1.1.1.8-RXN, EC 1.1.1.94
   NAD + Glycerol-3-phosphate <-> NADH + H+ + Glycerone-phosphate  (cytosol)
   Genes: ppr:PBPRA0227

11. Glycerol-3-Phosphate Dehydrogenase (Nad(P)+)-(Nadp), EC 1.1.1.94
   NADP + Glycerol-3-phosphate <-> NADPH + H+ + Glycerone-phosphate  (cytosol)
   Genes: ppr:PBPRA0227

12. CDPdiacylglycerol:sn-glycerol-3-phosphate 3-phosphatidyltransferase, EC 2.7.8.5
   CDP-diacylglycerol + Glycerol-3-phosphate <-> Phosphatidylglycerophosphate + CMP + H+  (cytosol)
   Genes: awd:AWOD_II_1210 or vfi:VF_A0094 or pgb:H744_2c1547

13. Phosphatidylglycerophosphate phosphohydrolase, EC 3.1.3.27
   H2O + Phosphatidylglycerophosphate <-> Phosphate + Phosphatidylglycerol  (cytosol)
   Genes: ppr:PBPRA0803 or vvl:VV93_v1c31020 or pall:UYA_17755

14. cardiolipin synthase, EC 2.7.8.-
   2 Phosphatidylglycerol <-> Cardiolipin + Glycerol  (cytosol)
   Genes: mnv:MNVI_01390 or kan:IMCC3317_19610 or geo:Geob_1753 or caba:SBC2_45820 or mamp:MAMA39_06800 or pgb:H744_2c2726 or xph:XppCFBP6546_13635 or lwi:UE46_02625

15. Phosphatidylcholine phosphatidohydrolase, EC 3.1.4.4
   H2O + Lecithin <-> H+ + Choline + 1,2-diacyl-sn-glycerol 3-phosphate  (cytosol)
   Genes: kcr:Kcr_0268

16. Phosphatidylethanolamine phosphatidohydrolase, EC 3.1.4.4
   H2O + Phosphatidylethanolamine <-> H+ + Aminoethanol + 1,2-diacyl-sn-glycerol 3-phosphate  (cytosol)
   Genes: kcr:Kcr_0268

17. CTP:phosphatidate cytidyltransferase, EC 2.7.7.41
   CTP + 1,2-diacyl-sn-glycerol 3-phosphate <-> PPi + CDP-diacylglycerol  (cytosol)
   Genes: jaj:EKL02_02730 or pgb:H744_2c0928

18. Phosphatidylcholine 2-acylhydrolase, EC 3.1.1.4
   Lecithin + H2O <-> 2-Lysolecithin + Fatty acid + H+  (cytosol)
   Genes: buk:MYA_5659 or rbs:RHODOSMS8_03473

19. Phosphatidylcholine 1-acylhydrolase, EC 3.1.1.32
   H2O + Lecithin <-> 3-Lysolecithin + H+ + Fatty acid  (cytosol)
   Genes: buk:MYA_5659

20. Glycerophosphodiester phosphodiesterase (Glycerophosphoethanolamine), EC 3.1.4.2, 3.1.4.46
   H2O + Glycerophosphoethanolamine -> Aminoethanol + H+ + Glycerol-3-phosphate  (cytosol)
   Genes: vta:B0713 or pgb:H744_2c2516

21. Phsophatidyl-L-serine carboxy-lyase, EC 4.1.1.65
   H+ + ps_BS <-> CO2 + Phosphatidylethanolamine  (cytosol)
   Genes: laj:A0128_11655 or tts:Ththe16_1193 or ppr:PBPRA3372 or lbl:LBL_1850 or lbj:LBJ_1632 or laci:CW733_04375 or lst:LSS_02669

22. S-Adenosyl-L-methionine:phosphatidylethanolamine N-methyltransferase, EC 2.1.1.17
   S-Adenosyl-L-methionine + Phosphatidylethanolamine <-> Phosphatidyl-N-methylethanolamine + S-Adenosyl-homocysteine + H+  (cytosol)
   Genes: sros:BBH56_03380

23. S-Adenosyl-L-Methionine:Phosphatidyl-N-Dimethylethanolamine N-Methyltransferase, EC 2.1.1.71
   Phosphatidyl-N-dimethylethanolamine + S-Adenosyl-L-methionine <-> S-Adenosyl-homocysteine + H+ + Lecithin  (cytosol)
   Genes: sros:BBH56_03380

24. Phosphatidyl-N-Methylethanolamine N-Methyltransferase, EC 2.1.1.71
   S-Adenosyl-L-methionine + Phosphatidyl-N-methylethanolamine <-> S-Adenosyl-homocysteine + H+ + Phosphatidyl-N-dimethylethanolamine  (cytosol)
   Genes: sros:BBH56_03380

Subsystem: Glycerophospholipid metabolism